Fructose and mannose metabolism in Bilophila sp. 4_1_30
Subsystem of 693988.0 (lanl/friendlyNets), a genome-scale metabolic model of Bilophila sp. 4_1_30. It holds 6 reactions and 6 genes.
The model file names no subsystems; reactions are grouped by the subsystem or pathway that their identifiers have in BiGG, VMH, KEGG or MetaCyc, so a group may be only a fragment of its pathway.

1. D-Fructose 1-phosphate D-glyceraldehyde-3-phosphate-lyase, EC 4.1.2.13
   D-fructose-1-phosphate <-> D-Glyceraldehyde + Glycerone-phosphate  (cytosol)
   Genes: EGW44093.1 or EGW45319.1

2. D-Mannose 6-phosphate 1,6-phosphomutase, EC 5.4.2.8
   D-mannose-6-phosphate <-> D-Mannose1-phosphate  (cytosol)
   Genes: EGW45511.1

3. GTP:alpha-D-mannose-1-phosphate guanylyltransferase, EC 2.7.7.13
   GTP + D-Mannose1-phosphate -> PPi + GDP-mannose  (cytosol)
   Genes: EGW45454.1 or EGW43142.1

4. GDP-mannose 4,6-hydro-lyase (GDP-4-dehydro-6-deoxy-D-mannose-forming), EC 4.2.1.47
   GDP-mannose -> GDP-4-dehydro-D-rhamnose + H2O  (cytosol)
   Genes: EGW45453.1

5. GDP:D-mannose-1-phosphate guanylyltransferase, EC 2.7.7.22
   GDP + D-Mannose1-phosphate -> Phosphate + GDP-mannose  (cytosol)
   Genes: EGW45454.1 or EGW43142.1

6. D-mannose-6-phosphate aldose-ketose-isomerase, EC 5.3.1.8
   D-mannose-6-phosphate -> 6-O-phosphonato-beta-D-fructofuranose  (cytosol)